One subsystem of Pseudomonas_E_iridis_S35_bc30_testmultiplegenomes (TheMEMOLab/SalmonMicrobialGenomeAtlas_SMGA), a genome-scale metabolic model of an organism or community that the file does not name: 9 reactions and 5 genes.

1. 4-amino-2-methyl-5-phosphomethylpyrimidine synthetase
   5-amino-1-(5-phospho-D-ribosyl)imidazole + H2O + NAD+ -> 4-Amino-2-methyl-5-phosphomethylpyrimidine + 2 Formate + 3 H+ + NADH  (cytosol)
   Genes: Pseudomonas_E_iridis_S35_bc30__testmultiplegenomes.RAST.CDS.5021

2. phosphomethylpyrimidine kinase, EC 2.7.4.7
   4-Amino-2-methyl-5-phosphomethylpyrimidine + ATP -> 2-Methyl-4-amino-5-hydroxymethylpyrimidine diphosphate + ADP  (cytosol)
   Genes: Pseudomonas_E_iridis_S35_bc30__testmultiplegenomes.RAST.CDS.545

3. thiamine-phosphate diphosphorylase, EC 2.5.1.3
   2-Methyl-4-amino-5-hydroxymethylpyrimidine diphosphate + 4-Methyl-5-(2-phosphoethyl)-thiazole + H+ -> Diphosphate + Thiamin monophosphate  (cytosol)
   Genes: Pseudomonas_E_iridis_S35_bc30__testmultiplegenomes.RAST.CDS.544

4. thiamine-phosphate kinase, EC 2.7.4.16
   ATP + Thiamin monophosphate -> ADP + Thiamine diphosphate  (cytosol)
   Genes: Pseudomonas_E_iridis_S35_bc30__testmultiplegenomes.RAST.CDS.471

5. 4-amino-2-methyl-5-phosphomethylpyrimidine synthetase
   5-amino-1-(5-phospho-D-ribosyl)imidazole + S-Adenosyl-L-methionine -> 4-Amino-2-methyl-5-phosphomethylpyrimidine + carbon monoxide + 5-Deoxyadenosine + Formate + 2 H+ + L-methionine  (cytosol)
   Genes: Pseudomonas_E_iridis_S35_bc30__testmultiplegenomes.RAST.CDS.5021

6. Glycine oxidase
   Glycine + O2 -> Hydrogen peroxide + Iminoglycine  (cytosol)
   Genes: Pseudomonas_E_iridis_S35_bc30__testmultiplegenomes.RAST.CDS.645

7. Glycine oxidase, EC 1.4.3.19, 1.4.3.3
   Glycine + H2O + O2 -> glyoxylate + Hydrogen peroxide + Ammonium  (cytosol)
   Genes: Pseudomonas_E_iridis_S35_bc30__testmultiplegenomes.RAST.CDS.645

8. hydroxymethylpyrimidine kinase (ATP), EC 2.7.1.49
   4-Amino-5-hydroxymethyl-2-methylpyrimidine + ATP -> 4-Amino-2-methyl-5-phosphomethylpyrimidine + ADP + H+  (cytosol)
   Genes: Pseudomonas_E_iridis_S35_bc30__testmultiplegenomes.RAST.CDS.545

9. Thiamin Pyrophosphokinase (Ec 2.7.6.2)
   ATP + Thiamin -> AMP + H+ + Thiamine diphosphate  (cytosol)

Subsystem: Thiamine metabolism